Becker2005 - Genome-scale metabolic network of Staphylococcus aureus (iSB619) (openCONTRABASS/CONTRABASS): ATP-driven transport
Organism: Staphylococcus aureus subsp. aureus N315
3 reactions and 5 genes.
The model file names no subsystems; reactions are grouped by the subsystem or pathway that their identifiers have in BiGG, VMH, KEGG or MetaCyc, so a group may be only a fragment of its pathway.

1. glycine transport via ABC system (GLYabc)
   ATP [cytosol] + Glycine [extraorganism] + H2O [cytosol] -> ADP [cytosol] + Glycine [cytosol] + H+ [cytosol] + Phosphate [cytosol]
   Genes: SA2227 and SA2226 and SA1519

2. L-lysine transport via ABC system (LYSabc), EC 3.6.3.21
   ATP [cytosol] + H2O [cytosol] + L-Lysine [extraorganism] -> ADP [cytosol] + H+ [cytosol] + L-Lysine [cytosol] + Phosphate [cytosol]
   Genes: SA1169 or SA1505

3. L-serine transport via ABC system (SERabc)
   ATP [cytosol] + H2O [cytosol] + L-Serine [extraorganism] -> ADP [cytosol] + H+ [cytosol] + Phosphate [cytosol] + L-Serine [cytosol]
   Genes: SA2227 and SA2226 and SA1519